One subsystem of PSTv4_post_ensemble2 (gregmedlock/psy_recon), a genome-scale metabolic model of an organism or community that the file does not name: 3 reactions and 5 genes.

1. N-acetyl-g-glutamyl-phosphate reductase, EC 1.2.1.38
   NADP + Phosphate + 2-Acetamido-5-oxopentanoate => NADPH + n-acetylglutamyl-phosphate  (cytosol)
   Genes: PSPTO_0604

2. urease, EC 3.5.1.5
   Urea + 2 H+ + H2O => CO2 + 2 NH3  (cytosol)
   Genes: PSPTO_4895 or (PSPTO_4891 and PSPTO_4894)

3. acetylornithine deacetylase, EC 3.5.1.14, 3.5.1.16
   H2O + N-Acetylornithine <=> Acetate + Ornithine  (cytosol)
   Genes: PSPTO_0323

Genes: PSPTO_0604, PSPTO_4895, PSPTO_4891, PSPTO_4894, PSPTO_0323

Subsystem: Urea cycle and metabolism of amino groups